Reactions with no subsystem in Roseburia intestinalis M50/1 (part 1 of 13)
Subsystem of communityA_657315_3_modelXA_742726_3_model (LuisSoares/MMinte), a genome-scale metabolic model of Roseburia intestinalis M50/1. It holds 2166 reactions and 1549 genes.

- ABEE + 2 Amino 4 hydroxy 6 hydroxymethyl 7 8 dihydropteridinediphosphate → PPi + H + Dihydropteroate in the cytosol_0. 2 amino 4 hydroxy 6 hydroxymethyl 7 8 dihydropteridine diphosphate 4 aminobenzoate 2 amino 4 hydroxydihydropteridine 6 methenyltransferase, encoded by RefSeq_._657315_._3_._FP929049_._CDS_._1292306_._1293634_._fwd.
- ABEE + 6 hydroxymethyl dihydropterin ⇌ H2O + Dihydropteroate in the cytosol_0. 2 amino 4 hydroxy 6 hydroxymethyl 7 8 dihydropteridine 4 aminobenzoate 2 amino 4 hydroxydihydropteridine 6 methenyltransferase, encoded by RefSeq_._657315_._3_._FP929049_._CDS_._1292306_._1293634_._fwd.
- ATP + L Glutamate + Dihydropteroate → ADP + Phosphate + H + Dihydrofolate in the cytosol_0. 7 8 dihydropteroate L glutamate ligase ADP forming, encoded by (fig|657315.3.peg.1090) and (fig|657315.3.peg.1090).
- NADP + Dihydrofolate ⇌ NADPH + H + Folate in the cytosol_0. dihydrofolate NADP oxidoreductase, encoded by (fig|657315.3.peg.759) or RefSeq.657315.3.FP929049.CDS.3543676.3544170.fwd.
- NADP + Tetrahydrofolate ⇌ NADPH + H + Dihydrofolate in the cytosol_0. 5 6 7 8 tetrahydrofolate NADP oxidoreductase, encoded by (fig|657315.3.peg.759) or RefSeq.657315.3.FP929049.CDS.3543676.3544170.fwd.
- NAD + R 1 2 Propanediol ⇌ NADH + H + D Lactaldehyde in the cytosol_0. Propane 1 2 diol NAD oxidoreductase, encoded by RefSeq.657315.3.FP929049.CDS.3909914.3911059.fwd or (fig|657315.3.peg.1129).
- H2O + ATP → ADP + Phosphate + H in the cytosol_0. ATP phosphohydrolase, encoded by fig|657315.3.peg.389.
- H2O + LacCer ⇌ Galactose + Glucocerebroside in the cytosol_0. beta D Galactosyl 1 4 beta D glucosylceramide galactohydrolase, encoded by (fig|657315.3.peg.3821) or (fig|657315.3.peg.1011) or RefSeq.657315.3.FP929049.CDS.999093.1000838.fwd or (fig|657315.3.peg.3822) or RefSeq.657315.3.FP929049.CDS.2494232.2496262.rev or RefSeq.657315.3.FP929049.CDS.3779718.3781784.rev or (fig|657315.3.peg.2077) or (fig|657315.3.peg.1333) or (fig|657315.3.peg.3166) or (fig|657315.3.peg.2086) or (fig|657315.3.peg.3602) or (fig|657315.3.peg.3165) or (fig|657315.3.peg.1031).
- H2O + LACT ⇌ D Glucose + Galactose in the cytosol_0. Lactose galactohydrolase, encoded by (fig|657315.3.peg.331) or ((fig|657315.3.peg.3821) or (fig|657315.3.peg.1011) or RefSeq.657315.3.FP929049.CDS.999093.1000838.fwd or (fig|657315.3.peg.3822) or RefSeq.657315.3.FP929049.CDS.2494232.2496262.rev or RefSeq.657315.3.FP929049.CDS.3779718.3781784.rev or (fig|657315.3.peg.2077) or (fig|657315.3.peg.1333) or (fig|657315.3.peg.3166) or (fig|657315.3.peg.2086) or (fig|657315.3.peg.3602) or (fig|657315.3.peg.3165) or (fig|657315.3.peg.1031)) or (fig|657315.3.peg.332) or ((fig|657315.3.peg.3821) or (fig|657315.3.peg.1011) or RefSeq.657315.3.FP929049.CDS.999093.1000838.fwd or (fig|657315.3.peg.3822) or RefSeq.657315.3.FP929049.CDS.2494232.2496262.rev or RefSeq.657315.3.FP929049.CDS.3779718.3781784.rev or (fig|657315.3.peg.2077) or (fig|657315.3.peg.1333) or (fig|657315.3.peg.3166) or (fig|657315.3.peg.2086) or (fig|657315.3.peg.3602) or (fig|657315.3.peg.3165) or (fig|657315.3.peg.1031)).
- H2O + Maltopentaose ⇌ D Glucose + Maltotetraose in the cytosol_0. Maltodextrin glucosidase maltopentaose, encoded by (fig|657315.3.peg.925) or (fig|657315.3.peg.570).
- Maltose + Maltotetraose ⇌ D Glucose + Maltopentaose in the cytosol_0. Amylomaltase maltotetraose, encoded by (fig|657315.3.peg.3797) or (fig|657315.3.peg.1391).
- H2O + D Glucoside ⇌ D Glucose + ROH in the cytosol_0. D Glucoside glucohydrolase, encoded by fig|657315.3.peg.2612.
- Phosphate + TRHL ⇌ D Glucose + beta D Glucose 1 phosphate in the cytosol_0. alpha alpha Trehalose orthophosphate beta D glucosyltransferase, encoded by (fig|657315.3.peg.922) and (fig|657315.3.peg.922).
- 2 Sucrose ⇌ D Glucose + 1F beta D Fructosylsucrose in the cytosol_0. sucrose sucrose 1 beta D fructosyltransferase, encoded by fig|657315.3.peg.3900.
- Phosphate + Maltose ⇌ D Glucose + beta D Glucose 1 phosphate in the cytosol_0. Maltose phosphate 1 beta D glucosyltransferase, encoded by (fig|657315.3.peg.922) and (fig|657315.3.peg.922).
- 2 H + 2 Glucose 1 phosphate ⇌ D Glucose + D glucose 1 6 biphosphate in the cytosol_0. D Glucose 1 phosphate D glucose 1 phosphate 6 phosphotransferase, encoded by (fig|657315.3.peg.1989) or (fig|657315.3.peg.1988).
- Maltose + Maltopentaose ⇌ D Glucose + Maltohexaose in the cytosol_0. Amylomaltase maltopentaose, encoded by (fig|657315.3.peg.3797) or (fig|657315.3.peg.1391).
- 2 H + 2 Glucose 1 phosphate ⇌ D Glucose + alpha D glucose 1 6 biphosphate in the cytosol_0. D Glucose 1 phosphate D glucose 1 phosphate 6 phosphotransferase, encoded by (fig|657315.3.peg.1989) or (fig|657315.3.peg.1988).
- H2O + beta D Glucosyl 2 coumarinate ⇌ D Glucose + 2 Coumarinate in the cytosol_0. beta D Glucosyl 2 coumarinate glucohydrolase, encoded by fig|657315.3.peg.2612.
- Maltose + Amylotriose ⇌ D Glucose + Maltotetraose in the cytosol_0. Amylomaltase maltotriose, encoded by (fig|657315.3.peg.3797) or (fig|657315.3.peg.1391).
- H2O + Amylotriose ⇌ D Glucose + Maltose in the cytosol_0. Maltodextrin glucosidase maltotriose, encoded by (fig|657315.3.peg.925) or (fig|657315.3.peg.570).
- H2O + Maltohexaose ⇌ D Glucose + Maltopentaose in the cytosol_0. Maltodextrin glucosidase maltohexaose, encoded by (fig|657315.3.peg.925) or (fig|657315.3.peg.570).
- H2O + Maltotetraose ⇌ D Glucose + Amylotriose in the cytosol_0. Maltodextrin glucosidase maltotetraose, encoded by (fig|657315.3.peg.925) or (fig|657315.3.peg.570).
- D Glucose ⇌ D Fructose in the cytosol_0. D glucose aldose ketose isomerase, encoded by (fig|657315.3.peg.1784) or RefSeq.657315.3.FP929049.CDS.685067.686647.fwd.
- ATP + D Fructose ⇌ ADP + H + D fructose 1 phosphate in the cytosol_0. ATP D fructose 1 phosphotransferase, encoded by RefSeq_._657315_._3_._FP929049_._CDS_._548993_._549784_._fwd.
- ATP + D fructose 1 phosphate ⇌ ADP + H + D fructose 1 6 bisphosphate in the cytosol_0. ATP D fructose 1 phosphate 6 phosphotransferase, encoded by (unknown gene and (fig|657315.3.peg.610)) or ((fig|657315.3.peg.1034) or RefSeq.657315.3.FP929049.CDS.3812162.3813331.fwd).
- ATP + D fructose 6 phosphate ⇌ ADP + H + D fructose 1 6 bisphosphate in the cytosol_0. ATP D fructose 6 phosphate 1 phosphotransferase, encoded by (fig|657315.3.peg.2075) or (fig|657315.3.peg.2074) or (fig|657315.3.peg.1313) or RefSeq.657315.3.FP929049.CDS.4099423.4100496.fwd or (fig|657315.3.peg.957) or RefSeq.657315.3.FP929049.CDS.3730180.3731154.fwd.
- H2O + D fructose 1 6 bisphosphate → Phosphate + D fructose 6 phosphate in the cytosol_0. D Fructose 1 6 bisphosphate 1 phosphohydrolase, encoded by (fig|657315.3.peg.2422) or (fig|657315.3.peg.1119).
- beta D Glucose 6 phosphate ⇌ D fructose 6 phosphate in the cytosol_0. beta D Glucose 6 phosphate ketol isomerase, encoded by (fig|657315.3.peg.1784) or RefSeq.657315.3.FP929049.CDS.685067.686647.fwd.
- L Glutamine + D fructose 6 phosphate ⇌ L Glutamate + D Glucosamine phosphate in the cytosol_0. L glutamine D fructose 6 phosphate isomerase deaminating, encoded by fig|657315.3.peg.833.
- ATP + L Glutamate ⇌ ADP + L Glutamyl 5 phosphate in the cytosol_0. ATP L glutamate 5 phosphotransferase, encoded by fig|657315.3.peg.3551.
- NADPH + H + L Glutamyl 5 phosphate → NADP + Phosphate + L Glutamate5 semialdehyde in the cytosol_0. L glutamate 5 semialdehyde NADP 5 oxidoreductase phosphorylating, encoded by fig|657315.3.peg.3548.
- L Glutamate5 semialdehyde → H2O + H + 1 Pyrroline 5 carboxylate in the cytosol_0. R03314, encoded by unknown gene.
- NADP + L Proline ⇌ NADPH + 2 H + 1 Pyrroline 5 carboxylate in the cytosol_0. L Proline NADP 5 oxidoreductase, encoded by (fig|657315.3.peg.1953) or RefSeq.657315.3.FP929049.CDS.863286.864095.rev.
- NAD + L Proline ⇌ NADH + 2 H + 1 Pyrroline 5 carboxylate in the cytosol_0. L Proline NAD 5 oxidoreductase, encoded by (fig|657315.3.peg.1953) or RefSeq.657315.3.FP929049.CDS.863286.864095.rev.
- ATP + L Glutamate + 10 Formyltetrahydrofolate → ADP + Phosphate + H + 10 Formyl THF L glutamate in the cytosol_0. 10 Formyltetrahydrofolate L glutamate ligase ADP forming, encoded by (fig|657315.3.peg.1090) and (fig|657315.3.peg.1090).
- Acetyl CoA + L Glutamate → CoA + H + N Acetyl L glutamate in the cytosol_0. acetyl CoA L glutamate N acetyltransferase, encoded by RefSeq.657315.3.FP929049.CDS.1794560.1795021.fwd or (fig|657315.3.peg.2891).
- L Glutamate + N Acetylornithine ⇌ Ornithine + N Acetyl L glutamate in the cytosol_0. N2 Acetyl L ornithine L glutamate N acetyltransferase, encoded by fig|657315.3.peg.2891.
- Ornithine + H → CO2 + Putrescine in the cytosol_0. L ornithine carboxy lyase putrescine forming, encoded by (fig|657315.3.peg.523) or ((fig|657315.3.peg.1737) or RefSeq.657315.3.FP929049.CDS.57305.58588.fwd).
- Putrescine + Spermidine ⇌ 1 3 Propanediamine + Homospermidine in the cytosol_0. Spermidine putrescine 4 aminobutyltransferase propane 1 3 diamine forming, encoded by (fig|657315.3.peg.3037) or RefSeq.657315.3.FP929049.CDS.1924954.1926138.fwd.
- 2 Putrescine ⇌ NH3 + Homospermidine in the cytosol_0. putrescine putrescine 4 aminobutyltransferase ammonia forming, encoded by (fig|657315.3.peg.3037) or RefSeq.657315.3.FP929049.CDS.1924954.1926138.fwd.
- Putrescine + S Adenosylmethioninamine → H + 5 Methylthioadenosine + Spermidine in the cytosol_0. S adenosylmethioninamine putrescine 3 aminopropyltransferase, encoded by RefSeq.657315.3.FP929049.CDS.1344398.1345261.fwd or (fig|657315.3.peg.2425).
- H2O + 5 Methylthioadenosine ⇌ Adenine + 5 Methylthio D ribose in the cytosol_0. Methylthioadenosine methylthioribohydrolase, encoded by (fig|657315.3.peg.1723) and (fig|657315.3.peg.1723).
- H2O + H + Adenine → NH3 + HYXN in the cytosol_0. Adenine aminohydrolase, encoded by (fig|657315.3.peg.841) or RefSeq.657315.3.FP929049.CDS.3626521.3628209.fwd.
- PRPP + HYXN → PPi + H + IMP in the cytosol_0. IMP diphosphate phospho D ribosyltransferase, encoded by fig|657315.3.peg.2670.
- GTP + L Aspartate + IMP → Phosphate + GDP + 2 H + Adenylosuccinate in the cytosol_0. IMP L aspartate ligase GDP forming, encoded by (fig|657315.3.peg.2195) or (fig|657315.3.peg.3751).
- Adenylosuccinate ⇌ AMP + Fumarate in the cytosol_0. N6 1 2 dicarboxyethylAMP AMP lyase fumarate forming, encoded by (RefSeq.657315.3.FP929049.CDS.3908321.3909772.fwd or (fig|657315.3.peg.1128)) or (RefSeq.657315.3.FP929049.CDS.3908321.3909772.fwd or (fig|657315.3.peg.1128)).
- L Argininosuccinate ⇌ L Arginine + Fumarate in the cytosol_0. 2 Nomega L argininosuccinate arginine lyase fumarate forming, encoded by RefSeq.657315.3.FP929049.CDS.2477723.2479147.rev or (fig|657315.3.peg.3586).
- L Arginine + Glyceraldehyde3 phosphate ⇌ Phosphate + H + L N2 2 Carboxyethylarginine in the cytosol_0. R05465, encoded by (fig|657315.3.peg.2643) or RefSeq.657315.3.FP929049.CDS.1565115.1566407.fwd.
- L Arginine + H → CO2 + Agmatine in the cytosol_0. L arginine carboxy lyase agmatine forming, encoded by RefSeq.657315.3.FP929049.CDS.1342876.1344330.fwd or (fig|657315.3.peg.2424) or (fig|657315.3.peg.523).
- H2O + Agmatine → NH3 + N Carbamoylputrescine in the cytosol_0. Agmatine iminohydrolase, encoded by RefSeq.657315.3.FP929049.CDS.1347812.1349035.fwd or (fig|657315.3.peg.2428).
- L Arginine + Taurine ⇌ Ornithine + Taurocyamine in the cytosol_0. L arginine taurine amidinotransferase, encoded by fig|657315.3.peg.1133.
- H2O + 2 H + Citrulline ⇌ CO2 + NH3 + Ornithine in the cytosol_0. L Citrulline N5 carbamoyldihydrolase, encoded by (fig|657315.3.peg.1635) or (fig|657315.3.peg.1794).
- Glycine + L Arginine ⇌ Ornithine + Glycocyamine in the cytosol_0. L Arginine glycine amidinotransferase, encoded by fig|657315.3.peg.1133.
- L Arginine + GABA ⇌ Ornithine + 4 Guanidinobutanoate in the cytosol_0. L Arginine 4 aminobutanoate amidinotransferase, encoded by fig|657315.3.peg.1133.
- Ornithine + Carbamoylphosphate → Phosphate + H + Citrulline in the cytosol_0. Carbamoyl phosphate L ornithine carbamoyltransferase, encoded by fig|657315.3.peg.1597.
- ATP + L Aspartate + Citrulline ⇌ PPi + AMP + 2 H + L Argininosuccinate in the cytosol_0. L Citrulline L aspartate ligase AMP forming, encoded by RefSeq.657315.3.FP929049.CDS.1791727.1792959.rev or (fig|657315.3.peg.2887).
- 35.5403 H2O + 40.1102 ATP + 0.00309647 NAD + 0.00309647 NADP + 0.00309647 CoA + 0.00309647 FAD + 0.00309647 Pyridoxal phosphate + 0.00309647 S Adenosyl L methionine + 0.219088 L Glutamate + 0.00309647 Heme + 0.00309647 Mn2 + 0.50987 Glycine + 0.00309647 Zn2 + 0.427934 L Alanine + 0.135407 GTP + 0.285438 L Lysine + 0.200831 L Aspartate + 0.00309647 GSH + 0.00309647 Sulfate + 0.246697 L Arginine + 0.0841036 CTP + 0.219088 L Glutamine + 0.179456 L Serine + 0.00309647 TPP + 0.00309647 Cu2 + 0.127801 L Methionine + 0.0908319 UTP + 0.00309647 Ca2 + 0.0472019 L Tryptophan + 0.154519 L Phenylalanine + 0.120677 L Tyrosine + 0.0761465 L Cysteine + 0.00309647 Tetrahydrofolate + 0.00309647 Cl + 0.375389 L Leucine + 0.0187266 dATP + 0.00309647 Putrescine + 0.0792636 L Histidine + 0.184355 L Proline + 0.200831 L Asparagine + 0.00309647 Co2 + 0.352233 L Valine + 0.211073 L Threonine + 0.00309647 Calomide + 0.00309647 10 Formyltetrahydrofolate + 0.00309647 K + 0.00309647 Riboflavin + 0.0133175 dGTP + 0.00309647 Mg + 0.00309647 Spermidine + 0.241799 L Isoleucine + 0.00309647 5 Methyltetrahydrofolate + 0.0133175 dCTP + 0.0187266 TTP + 0.00309647 Siroheme + 0.0250106 Bactoprenyl diphosphate + 0.00309647 Fe2 + 0.00309647 fe3 + 0.00309647 ACP + 0.00309647 2 Demethylmenaquinone 8 + 0.0250106 core oligosaccharide lipid A + 0.00309647 Menaquinone 8 + 0.010648 phosphatidylethanolamine dioctadecanoyl + 0.010648 Phosphatidylglycerol dioctadecanoyl + 0.00309647 Ubiquinone 8 + 0.0250106 Peptidoglycan polymer n subunits + 0.010648 Diisoheptadecanoylphosphatidylethanolamine + 0.010648 Dianteisoheptadecanoylphosphatidylethanolamine + 0.010648 Diisoheptadecanoylphosphatidylglycerol + 0.010648 Dianteisoheptadecanoylphosphatidylglycerol + 0.010648 Stearoylcardiolipin B subtilis + 0.010648 Isoheptadecanoylcardiolipin B subtilis + 0.010648 Anteisoheptadecanoylcardiolipin B subtilis + Protein biosynthesis + DNA replication + RNA transcription → 40 ADP + 39.9969 Phosphate + 0.484606 PPi + 40 H + 0.00309647 Dimethylbenzimidazole + 0.00309647 Cobinamide + Biomass + 0.00309647 apo ACP + 0.0250106 Peptidoglycan polymer n 1 subunits in the cytosol_0. GramNegativeBiomass auto biomass, no gene assigned.
- Nicotinate ribonucleotide + Dimethylbenzimidazole ⇌ H + Niacin + alpha Ribazole 5 phosphate in the cytosol_0. Nicotinate nucleotide dimethylbenzimidazole phospho D ribosyltransferase, encoded by RefSeq.657315.3.FP929049.CDS.2486066.2487274.rev or (fig|657315.3.peg.3597).
- Phosphate + Nicotinate D ribonucleoside ⇌ H + Niacin + Ribose 1 phosphate in the cytosol_0. Nicotinate D ribonucleoside orthophosphate ribosyltransferase, encoded by fig|657315.3.peg.3792.
- PPi + Nicotinate ribonucleotide ⇌ PRPP + Niacin in the cytosol_0. Nicotinate D ribonucleotide diphosphate phosphoribosyltransferase, encoded by fig|657315.3.peg.3900.
- ATP + PRPP → PPi + H + Phosphoribosyl ATP in the cytosol_0. 1 5 phospho D ribosyl ATP diphosphate phospho alpha D ribosyl transferase, encoded by ((fig|657315.3.peg.3472) or (fig|657315.3.peg.3471)) or (unknown gene and ((fig|657315.3.peg.3473) or RefSeq.657315.3.FP929049.CDS.2355799.2356983.rev)).
- PRPP + Orotate → PPi + H + Orotidylic acid in the cytosol_0. Orotidine 5 phosphate diphosphate phospho alpha D ribosyl transferase, encoded by ((fig|657315.3.peg.1972) or RefSeq.657315.3.FP929049.CDS.880927.881607.fwd) or ((fig|657315.3.peg.1127) or RefSeq.657315.3.FP929049.CDS.3906829.3908292.fwd).
- H + Orotidylic acid → CO2 + UMP in the cytosol_0. orotidine 5 phosphate carboxy lyase UMP forming, encoded by (fig|657315.3.peg.2467) or RefSeq.657315.3.FP929049.CDS.1394079.1394777.fwd.
- dATP + Uridine ⇌ H + UMP + dADP in the cytosol_0. dATP uridine 5 phosphotransferase, encoded by fig|657315.3.peg.3622.
- Undecaprenylphosphate + UDPMurAcoyl L Ala D gamma Glu L Lys D Ala D Ala ⇌ UMP + MurAcoyl L Ala D gamma Glu L Lys D Ala D Ala diphospho undecaprenol in the cytosol_0. UDPMurAcoyl L Ala D gamma Glu L Lys D Ala D Ala undecaprenyl phosphate phospho N acetylmuramoyl pentapeptide transferase, encoded by (fig|657315.3.peg.3731) or RefSeq.657315.3.FP929049.CDS.2623335.2624288.rev.
- Uridine + TTP ⇌ H + UMP + dTDP in the cytosol_0. dTTP uridine 5 phosphotransferase, encoded by fig|657315.3.peg.3622.
- H2O + UMP → Phosphate + Uridine in the cytosol_0. Uridine 5 monophosphate phosphohydrolase, encoded by fig|657315.3.peg.632.
- UTP + Uridine ⇌ UDP + H + UMP in the cytosol_0. UTP uridine 5 phosphotransferase, encoded by fig|657315.3.peg.3622.
- UDP galactose + Undecaprenylphosphate ⇌ UMP + alpha D Galactosyl diphosphoundecaprenol in the cytosol_0. UDP galactose undecaprenyl phosphate galactose phosphotransferase, encoded by (fig|657315.3.peg.1507) or (fig|657315.3.peg.1490).
- 45 UDPglucuronate + 45 UDP N acetyl D galactosamine ⇌ 45 UDP + 45 UMP + teichuronic acid GlcAGalNac 45 repeating unit in the cytosol_0. teichuronic acid n45 unlinked GalNAc GlcA repeated, encoded by unknown genes and (fig|657315.3.peg.1817).
- dGTP + Uridine ⇌ H + UMP + dGDP in the cytosol_0. dGTP uridine 5 phosphotransferase, encoded by fig|657315.3.peg.3622.
- GTP + Uridine ⇌ GDP + H + UMP in the cytosol_0. GTP uridine 5 phosphotransferase, encoded by (fig|657315.3.peg.3622) or (RefSeq.657315.3.FP929049.CDS.2512806.2513438.rev or (fig|657315.3.peg.3938) or RefSeq.657315.3.FP929049.CDS.2828410.2830080.rev).
- ATP + H + UMP ⇌ ADP + UDP in the cytosol_0. ATP UMP phosphotransferase, encoded by RefSeq.657315.3.FP929049.CDS.2148735.2149430.fwd or ((fig|657315.3.peg.2499) or RefSeq.657315.3.FP929049.CDS.1416810.1417454.fwd) or ((fig|657315.3.peg.524) or RefSeq.657315.3.FP929049.CDS.3342340.3342927.fwd or (fig|657315.3.peg.3490)).
- ATP + Uridine ⇌ ADP + H + UMP in the cytosol_0. ATP uridine 5 phosphotransferase, encoded by (fig|657315.3.peg.3622) or (RefSeq.657315.3.FP929049.CDS.2512806.2513438.rev or (fig|657315.3.peg.3938) or RefSeq.657315.3.FP929049.CDS.2828410.2830080.rev).
- Uridine + dCTP ⇌ H + UMP + dCDP in the cytosol_0. dCTP uridine 5 phosphotransferase, encoded by fig|657315.3.peg.3622.
- Undecaprenylphosphate + UDP N acetylmuramoyl L alanyl D glutamyl 6 carboxy L lysyl D alanyl D alanine ⇌ UMP + Undecaprenyl diphospho N acetylmuramoyl L alanyl D glutamyl meso 2 6 diaminopimeloyl D alanyl D alanine in the cytosol_0. UDP N acetylmuramoyl L alanyl gamma D glutamyl meso 2 6 diaminopimeloyl D alanyl D alanine undecaprenyl phosphate phospho N acetylmuramoyl pentapeptide transferase, encoded by (fig|657315.3.peg.3731) or RefSeq.657315.3.FP929049.CDS.2623335.2624288.rev.
- Uridine + dUTP ⇌ H + UMP + dUDP in the cytosol_0. dUTP uridine 5 phosphotransferase, encoded by fig|657315.3.peg.3622.
- ITP + Uridine ⇌ H + IDP + UMP in the cytosol_0. ITP uridine 5 phosphotransferase, encoded by (fig|657315.3.peg.3622) or (RefSeq.657315.3.FP929049.CDS.2512806.2513438.rev or (fig|657315.3.peg.3938) or RefSeq.657315.3.FP929049.CDS.2828410.2830080.rev).
- Oxaloacetate + ITP ⇌ CO2 + Phosphoenolpyruvate + IDP in the cytosol_0. ITP oxaloacetate carboxy lyase adding ITP phosphoenolpyruvate forming, encoded by fig|657315.3.peg.1856.
- ATP + Pyruvate ⇌ ADP + Phosphoenolpyruvate + H in the cytosol_0. ATP pyruvate 2 O phosphotransferase, encoded by (fig|657315.3.peg.65) or RefSeq.657315.3.FP929049.CDS.2918375.2920153.fwd.
- Phosphate + N Acetylneuraminate 9 phosphate ⇌ H2O + Phosphoenolpyruvate + H + N Acetylmannosamine 6 phosphate in the cytosol_0. phosphoenolpyruvate N acetyl D mannosamine 6 phosphate C 1 carboxyvinyltransferase phosphate hydrolysing 2 carboxy 2 oxoethyl forming, encoded by RefSeq_._657315_._3_._FP929049_._CDS_._1568894_._1570075_._fwd.
- H2O + Phosphoenolpyruvate + N Acetyl D mannosamine → Phosphate + Neu5Ac in the cytosol_0. phosphoenolpyruvate N acetyl D mannosamine C 1 carboxyvinyltransferase phosphate hydrolysing 2 carboxy 2 oxoethyl forming, encoded by RefSeq_._657315_._3_._FP929049_._CDS_._1568894_._1570075_._fwd.
- CTP + Neu5Ac → PPi + H + CMP N acetylneuraminate in the cytosol_0. CTP N acetylneuraminate cytidylyltransferase, encoded by (fig|657315.3.peg.1092) or (fig|657315.3.peg.1994).
- CMP N acetylneuraminate + GT1a ⇌ CMP + H + GQ1 in the cytosol_0. R05113, encoded by fig|657315.3.peg.3638.
- Neu5Ac + GT1b ⇌ H2O + GQ1 in the cytosol_0. Acylneuraminyl hydrolase, encoded by (fig|657315.3.peg.3845) or (fig|657315.3.peg.1709) or (fig|657315.3.peg.1012) or (fig|657315.3.peg.413) or (fig|657315.3.peg.1682) or (fig|657315.3.peg.1714) or (fig|657315.3.peg.2791) or (fig|657315.3.peg.2790) or (fig|657315.3.peg.1713).
- CMP N acetylneuraminate + GD1a ⇌ CMP + H + GT1b in the cytosol_0. R04661, encoded by fig|657315.3.peg.3638.
- H2O + GT1b ⇌ Neu5Ac + GD1b in the cytosol_0. R05117, encoded by (fig|657315.3.peg.3845) or (fig|657315.3.peg.1709) or (fig|657315.3.peg.1012) or (fig|657315.3.peg.413) or (fig|657315.3.peg.1682) or (fig|657315.3.peg.1714) or (fig|657315.3.peg.2791) or (fig|657315.3.peg.2790) or (fig|657315.3.peg.1713).
- Neu5Ac + Cerebroside ⇌ H2O + GM4 in the cytosol_0. Acylneuraminyl hydrolase, encoded by (fig|657315.3.peg.3845) or (fig|657315.3.peg.1709) or (fig|657315.3.peg.1012) or (fig|657315.3.peg.413) or (fig|657315.3.peg.1682) or (fig|657315.3.peg.1714) or (fig|657315.3.peg.2791) or (fig|657315.3.peg.2790) or (fig|657315.3.peg.1713).
- H2O + GM2 ⇌ Neu5Ac + GA2 in the cytosol_0. R04634, encoded by (fig|657315.3.peg.3845) or (fig|657315.3.peg.1709) or (fig|657315.3.peg.1012) or (fig|657315.3.peg.413) or (fig|657315.3.peg.1682) or (fig|657315.3.peg.1714) or (fig|657315.3.peg.2791) or (fig|657315.3.peg.2790) or (fig|657315.3.peg.1713).
- Neu5Ac + LacCer ⇌ H2O + GM3 in the cytosol_0. R03491, encoded by (fig|657315.3.peg.3845) or (fig|657315.3.peg.1709) or (fig|657315.3.peg.1012) or (fig|657315.3.peg.413) or (fig|657315.3.peg.1682) or (fig|657315.3.peg.1714) or (fig|657315.3.peg.2791) or (fig|657315.3.peg.2790) or (fig|657315.3.peg.1713).
- CMP N acetylneuraminate + GM3 ⇌ CMP + H + GD3 in the cytosol_0. CMP N acetylneuraminate alpha N acetylneuraminyl 2 3 beta D galactoside alpha 2 8 N acetylneuraminyltransferase, encoded by fig|657315.3.peg.3638.
- Neu5Ac + GM1 ⇌ H2O + GD1a in the cytosol_0. R04650, encoded by (fig|657315.3.peg.3845) or (fig|657315.3.peg.1709) or (fig|657315.3.peg.1012) or (fig|657315.3.peg.413) or (fig|657315.3.peg.1682) or (fig|657315.3.peg.1714) or (fig|657315.3.peg.2791) or (fig|657315.3.peg.2790) or (fig|657315.3.peg.1713).
- H2O + GA1 ⇌ Galactose + GA2 in the cytosol_0. Gal beta1 3GalNAc beta1 4Gal beta1 4Glc beta1 1Cer galactohydrolase, encoded by (fig|657315.3.peg.3821) or (fig|657315.3.peg.1011) or RefSeq.657315.3.FP929049.CDS.999093.1000838.fwd or (fig|657315.3.peg.3822) or RefSeq.657315.3.FP929049.CDS.2494232.2496262.rev or RefSeq.657315.3.FP929049.CDS.3779718.3781784.rev or (fig|657315.3.peg.2077) or (fig|657315.3.peg.1333) or (fig|657315.3.peg.3166) or (fig|657315.3.peg.2086) or (fig|657315.3.peg.3602) or (fig|657315.3.peg.3165) or (fig|657315.3.peg.1031).
- H2O + Melibiose ⇌ D Glucose + Galactose in the cytosol_0. melibiose galactohydrolase, encoded by (fig|657315.3.peg.571) or (fig|657315.3.peg.851) or RefSeq.657315.3.FP929049.CDS.3636968.3639163.fwd or RefSeq.657315.3.FP929049.CDS.3392339.3394591.fwd or (fig|657315.3.peg.3818) or RefSeq.657315.3.FP929049.CDS.2705961.2708369.rev.
- H2O + Maltoheptaose ⇌ D Glucose + Maltohexaose in the cytosol_0. Maltodextrin glucosidase maltoheptaose, encoded by (fig|657315.3.peg.925) or (fig|657315.3.peg.570).
- H2O + alpha Methyl D glucoside ⇌ D Glucose + Methanol in the cytosol_0. beta glucosidase methyl alpha D glucoside, encoded by (fig|657315.3.peg.3845) or (fig|657315.3.peg.1709) or (fig|657315.3.peg.1012) or (fig|657315.3.peg.413) or (fig|657315.3.peg.1682) or (fig|657315.3.peg.1714) or (fig|657315.3.peg.2791) or (fig|657315.3.peg.2790) or (fig|657315.3.peg.1713).
- ATP + D Glucose ⇌ ADP + H + D glucose 6 phosphate in the cytosol_0. ATP D glucose 6 phosphotransferase, encoded by (fig|657315.3.peg.2968) or RefSeq.657315.3.FP929049.CDS.137911.138849.fwd.
- H2O + 6 Phosphosucrose ⇌ D glucose 6 phosphate + D Fructose in the cytosol_0. Sucrose 6 phosphate fructohydrolase, encoded by fig|657315.3.peg.568.
- D glucose 6 phosphate ⇌ beta D Glucose 6 phosphate in the cytosol_0. alpha D Glucose 6 phosphate ketol isomerase, encoded by (fig|657315.3.peg.1784) or RefSeq.657315.3.FP929049.CDS.685067.686647.fwd.
- ATP + beta D Glucose ⇌ ADP + H + beta D Glucose 6 phosphate in the cytosol_0. ATP beta D glucose 6 phosphotransferase, encoded by (fig|657315.3.peg.2968) or RefSeq.657315.3.FP929049.CDS.137911.138849.fwd.
- beta D Glucose 1 phosphate ⇌ beta D Glucose 6 phosphate in the cytosol_0. beta D Glucose 1 phosphate 1 6 phosphomutase, encoded by ((fig|657315.3.peg.916) or (fig|657315.3.peg.917)) or ((fig|657315.3.peg.916) or (fig|657315.3.peg.917)).
- Glucose 1 phosphate ⇌ D glucose 6 phosphate in the cytosol_0. alpha D Glucose 1 phosphate 1 6 phosphomutase, encoded by (fig|657315.3.peg.916) or (fig|657315.3.peg.917).
- D glucose 6 phosphate ⇌ D fructose 6 phosphate in the cytosol_0. D glucose 6 phosphate aldose ketose isomerase, encoded by (fig|657315.3.peg.1784) or RefSeq.657315.3.FP929049.CDS.685067.686647.fwd.
- ATP + D Fructose ⇌ ADP + H + D fructose 6 phosphate in the cytosol_0. ATP D fructose 6 phosphotransferase, encoded by (fig|657315.3.peg.1060) or (fig|657315.3.peg.572).
- Phosphate + D fructose 6 phosphate → H2O + Acetylphosphate + D Erythrose4 phosphate in the cytosol_0. D fructose 6 phosphate D erythrose 4 phosphate lyase adding phosphate acetyl phosphate forming, encoded by fig|657315.3.peg.2719.
- ATP + Acetate ⇌ ADP + Acetylphosphate in the cytosol_0. ATP acetate phosphotransferase, encoded by (fig|657315.3.peg.2136) or RefSeq.657315.3.FP929049.CDS.1057042.1058232.fwd.
- Phosphate + Acetyl CoA ⇌ CoA + Acetylphosphate in the cytosol_0. acetyl CoA phosphate acetyltransferase, encoded by fig|657315.3.peg.1309.
- PPi + Acetate ⇌ Phosphate + Acetylphosphate in the cytosol_0. diphosphate acetate phosphotransferase, encoded by (fig|657315.3.peg.64) or RefSeq.657315.3.FP929049.CDS.2917372.2918304.fwd.
- H2O + Acetylphosphate → Phosphate + Acetate + H in the cytosol_0. Acetyl phosphate phosphohydrolase, encoded by fig|657315.3.peg.1330.
- H2O + N Acetyl beta alanine ⇌ Acetate + beta Alanine in the cytosol_0. N Acetyl beta alanine amidohydrolase, encoded by fig|657315.3.peg.1783.
- H2O + N Acetyl D glucosamine 6 phosphate ⇌ Acetate + D Glucosamine phosphate in the cytosol_0. N Acetyl D glucosamine 6 phosphate amidohydrolase, encoded by fig|657315.3.peg.1783.
- H2O + N acetyl LL 2 6 diaminopimelate ⇌ Acetate + LL 2 6 Diaminopimelate in the cytosol_0. N6 Acetyl LL 2 6 diaminoheptanedioate amidohydrolase, encoded by fig|657315.3.peg.2886.
- Acetate + H + Oxopent 4 enoate ⇌ H2O + 2 Hydroxy 6 oxo hept 2 4 dienoate in the cytosol_0. R05138, encoded by fig|657315.3.peg.3127.
- H2O + 1 Alkyl 2 acetyl sn glycerol ⇌ Acetate + H + 1 Alkyl sn glycerol in the cytosol_0. 2 Acetyl 1 alkyl sn glycerol acetylhydrolase, encoded by RefSeq_._657315_._3_._FP929049_._CDS_._3277553_._3279259_._fwd.
- L Cysteine + O Acetyl L homoserine ⇌ Acetate + H + Cystathionine in the cytosol_0. O Acetyl L homoserine succinate lyase adding cysteine, encoded by (fig|657315.3.peg.3037) or RefSeq.657315.3.FP929049.CDS.1924954.1926138.fwd.
- Succinate + H + Cystathionine ⇌ L Cysteine + O Succinyl L homoserine in the cytosol_0. R02508, encoded by (fig|657315.3.peg.3037) or RefSeq.657315.3.FP929049.CDS.1924954.1926138.fwd.
- CTP + L Cysteine + 4 phosphopantothenate → PPi + CMP + 2 H + R 4 Phosphopantothenoyl L cysteine in the cytosol_0. 4 Phosphopantothenate L cysteine ligase, encoded by fig|657315.3.peg.1856.
- ATP + N Pantothenoylcysteine ⇌ ADP + H + R 4 Phosphopantothenoyl L cysteine in the cytosol_0. ATP pantothenate 4 phosphotransferase, encoded by RefSeq_._657315_._3_._FP929049_._CDS_._548993_._549784_._fwd.
- H + R 4 Phosphopantothenoyl L cysteine → CO2 + Phosphopantetheine in the cytosol_0. N R 4 Phosphopantothenoyl L cysteine carboxy lyase, encoded by (fig|657315.3.peg.1856) and (fig|657315.3.peg.1856).
- ATP + Phosphopantetheine ⇌ PPi + Dephospho CoA in the cytosol_0. ATP pantetheine 4 phosphate adenylyltransferase, encoded by fig|657315.3.peg.3484.
- ATP + Dephospho CoA → ADP + CoA + H in the cytosol_0. ATP dephospho CoA 3 phosphotransferase, encoded by (fig|657315.3.peg.2127) or RefSeq.657315.3.FP929049.CDS.1046164.1046892.fwd.
- ATP + Dephospho CoA ⇌ Adenine + 2 5 triphosphoribosyl 3 dephospho CoA in the cytosol_0. ATP 3 dephospho CoA 5 triphosphoribosyltransferase, encoded by (fig|657315.3.peg.586) or RefSeq.657315.3.FP929049.CDS.3407560.3408189.fwd.
- H2O + S Adenosyl homocysteine ⇌ Adenine + S Ribosylhomocysteine in the cytosol_0. S Adenosyl L homocysteine homocysteinylribohydrolase, encoded by (fig|657315.3.peg.1723) and (fig|657315.3.peg.1723).
- Phosphate + Adenosine ⇌ Adenine + Ribose 1 phosphate in the cytosol_0. Adenosine phosphate alpha D ribosyltransferase, encoded by fig|657315.3.peg.3792.
- Phosphate + Deoxyadenosine ⇌ Adenine + deoxyribose 1 phosphate in the cytosol_0. Deoxyadenosine orthophosphate ribosyltransferase, encoded by fig|657315.3.peg.3792.
- Phosphate + Thymidine ⇌ Thymine + deoxyribose 1 phosphate in the cytosol_0. thymidine phosphate deoxy alpha D ribosyltransferase, encoded by RefSeq_._657315_._3_._FP929049_._CDS_._2295129_._2296436_._fwd.
- NAD + Dihydrothymine ⇌ NADH + H + Thymine in the cytosol_0. 5 6 Dihydrothymine NAD oxidoreductase, encoded by RefSeq.657315.3.FP929049.CDS.2256244.2257341.rev or (fig|657315.3.peg.3365).
- deoxyribose 1 phosphate ⇌ deoxyribose 5 phosphate in the cytosol_0. 2 deoxy D ribose 1 phosphate 1 5 phosphomutase, encoded by (fig|657315.3.peg.3672) or RefSeq.657315.3.FP929049.CDS.2561192.2562349.rev.
- Phosphate + Deoxyguanosine ⇌ Guanine + deoxyribose 1 phosphate in the cytosol_0. Deoxyguanosine orthophosphate ribosyltransferase, encoded by fig|657315.3.peg.3792.
- Phosphate + Guanosine ⇌ Guanine + Ribose 1 phosphate in the cytosol_0. guanosine phosphate alpha D ribosyltransferase, encoded by fig|657315.3.peg.3792.
- PRPP + Guanine → PPi + H + GMP in the cytosol_0. GMP diphosphate 5 phospho alpha D ribosyltransferase, encoded by fig|657315.3.peg.2670.
- H2O + GMP → Phosphate + Guanosine in the cytosol_0. Guanosine 5 monophosphate phosphohydrolase, encoded by fig|657315.3.peg.632.
- H + dATP + GMP ⇌ GDP + dADP in the cytosol_0. Guanylate kinase, encoded by (fig|657315.3.peg.524) or RefSeq.657315.3.FP929049.CDS.3342340.3342927.fwd or (fig|657315.3.peg.3490).
- dATP + Cytidine ⇌ CMP + H + dADP in the cytosol_0. dATP cytidine 5 phosphotransferase, encoded by fig|657315.3.peg.3622.
- ATP + H + dAMP ⇌ ADP + dADP in the cytosol_0. ATP dAMP phosphotransferase, encoded by ((fig|657315.3.peg.2499) or RefSeq.657315.3.FP929049.CDS.1416810.1417454.fwd) or RefSeq.657315.3.FP929049.CDS.2720228.2721028.rev.
- alpha Ribazole + Adenosylcobinamide GDP ⇌ H + GMP + Calomide in the cytosol_0. R05223, encoded by fig|657315.3.peg.3595.
- ATP + H + GMP ⇌ ADP + GDP in the cytosol_0. ATP GMP phosphotransferase, encoded by ((fig|657315.3.peg.524) or RefSeq.657315.3.FP929049.CDS.3342340.3342927.fwd or (fig|657315.3.peg.3490)) or ((fig|657315.3.peg.524) or RefSeq.657315.3.FP929049.CDS.3342340.3342927.fwd or (fig|657315.3.peg.3490)).
- H2O + H + Guanine → NH3 + XAN in the cytosol_0. Guanine aminohydrolase, encoded by fig|657315.3.peg.768.
- PRPP + XAN → PPi + H + XMP in the cytosol_0. XMP pyrophosphate phosphoribosyltransferase, encoded by (fig|657315.3.peg.2670) or (fig|657315.3.peg.3389).
- H2O + XMP → Phosphate + Xanthosine in the cytosol_0. Xanthosine 5 phosphate phosphohydrolase, encoded by fig|657315.3.peg.632.
- Phosphate + Xanthosine ⇌ XAN + Ribose 1 phosphate in the cytosol_0. Xanthosine orthophosphate ribosyltransferase, encoded by fig|657315.3.peg.3792.
- Phosphate + Inosine ⇌ HYXN + Ribose 1 phosphate in the cytosol_0. inosine phosphate alpha D ribosyltransferase, encoded by fig|657315.3.peg.3792.
- Phosphate + Deoxyinosine ⇌ HYXN + deoxyribose 1 phosphate in the cytosol_0. Deoxyinosine orthophosphate ribosyltransferase, encoded by fig|657315.3.peg.3792.
- Phosphate + Deoxyuridine ⇌ Uracil + deoxyribose 1 phosphate in the cytosol_0. deoxyuridine orthophosphate 2 deoxy D ribosyltransferase, encoded by (fig|657315.3.peg.3792) or (fig|657315.3.peg.3402).
- NAD + Hydrouracil ⇌ NADH + H + Uracil in the cytosol_0. 5 6 Dihydrouracil NAD oxidoreductase, encoded by RefSeq.657315.3.FP929049.CDS.2256244.2257341.rev or (fig|657315.3.peg.3365).
- Uracil + ribose 5 phosphate → H2O + Pseudouridine 5 phosphate in the cytosol_0. uracil hydro lyase adding D ribose 5 phosphatepseudouridine 5 phosphate forming, encoded by (((fig|657315.3.peg.835) or (fig|657315.3.peg.2709)) and ((fig|657315.3.peg.3301) or RefSeq.657315.3.FP929049.CDS.2184902.2185867.fwd)) or unknown genes and (RefSeq.657315.3.FP929049.CDS.2361160.2361867.rev or (fig|657315.3.peg.3479)) and ((fig|657315.3.peg.3211) or (fig|657315.3.peg.3438) or RefSeq.657315.3.FP929049.CDS.2330037.2330969.fwd or RefSeq.657315.3.FP929049.CDS.1573147.1573800.fwd) and unknown gene and (fig|657315.3.peg.3475)).
- Uracil + PRPP → PPi + H + UMP in the cytosol_0. UMP diphosphate phospho alpha D ribosyltransferase, encoded by ((fig|657315.3.peg.586) or RefSeq.657315.3.FP929049.CDS.3407560.3408189.fwd) and unknown gene.
- Phosphate + Uridine ⇌ Uracil + Ribose 1 phosphate in the cytosol_0. Uridine phosphate alpha D ribosyltransferase, encoded by fig|657315.3.peg.3402.
- Phosphate + Urate 3 ribonucleoside ⇌ Urate + Ribose 1 phosphate in the cytosol_0. urate 3 ribonucleoside phosphate D ribosyltransferase, encoded by fig|657315.3.peg.3402.
- Phosphate + N Ribosylnicotinamide ⇌ H + Nicotinamide + Ribose 1 phosphate in the cytosol_0. N Ribosylnicotinamide orthophosphate ribosyltransferase, encoded by fig|657315.3.peg.3792.
- NAD + Diphthamide ⇌ H + Nicotinamide + EF 2 N ADP D ribosyldiphthamide in the cytosol_0. NAD peptide diphthamide N ADP D ribosyltransferase, encoded by RefSeq_._657315_._3_._FP929049_._CDS_._2295129_._2296436_._fwd.
- Phosphate + Cytidine ⇌ Cytosine + Ribose 1 phosphate in the cytosol_0. Cytidine orthophosphate alpha D ribosyltransferase, encoded by fig|657315.3.peg.3402.
- Ribose 1 phosphate ⇌ ribose 5 phosphate in the cytosol_0. D Ribose 1 5 phosphomutase, encoded by ((fig|657315.3.peg.3672) or RefSeq.657315.3.FP929049.CDS.2561192.2562349.rev) or ((fig|657315.3.peg.916) or (fig|657315.3.peg.917)).
- ribose 5 phosphate ⇌ D Ribulose5 phosphate in the cytosol_0. D ribose 5 phosphate aldose ketose isomerase, encoded by (fig|657315.3.peg.3910) or RefSeq.657315.3.FP929049.CDS.2804998.2805444.rev.
- D Ribulose5 phosphate → Formate + H + 3 4 dihydroxy 2 butanone4 phosphate in the cytosol_0. D ribulose 5 phosphate formate lyase L 3 4 dihydroxybutan 2 one 4 phosphate forming, encoded by (fig|657315.3.peg.316) and (fig|657315.3.peg.316).
- H2O + Formamidopyrimidine nucleoside triphosphate ⇌ Formate + H + 2 5 Diaminopyrimidine nucleoside triphosphate in the cytosol_0. formamidopyrimidine nucleoside triphosphate amidohydrolase, encoded by (fig|657315.3.peg.841) or RefSeq.657315.3.FP929049.CDS.3626521.3628209.fwd.
- H2O + 4 Carboxy 2 hydroxymuconate semialdehyde ⇌ Formate + H + 4 Methylene 2 oxoglutarate in the cytosol_0. R04488, encoded by fig|657315.3.peg.3127.
- CoA + 2 Oxobutyrate ⇌ Formate + Propionyl CoA in the cytosol_0. propanoyl CoA formate C propanoyltransferase, encoded by fig|657315.3.peg.2740.
- H + Oxalate ⇌ CO2 + Formate in the cytosol_0. Oxalate carboxy lyase, encoded by RefSeq_._657315_._3_._FP929049_._CDS_._1394079_._1394777_._fwd.